Purine and Pyrimidine Biosynthesis in an organism or community that the file does not name
Subsystem of GCF_964251295.1 (pascalaldo/bigg_models_data), a genome-scale metabolic model of an organism or community that the file does not name. It holds 22 reactions and 30 genes.
The model file names no subsystems; reactions are grouped by the subsystem or pathway that their identifiers have in BiGG, VMH, KEGG or MetaCyc, so a group may be only a fragment of its pathway.

1. Adenylosuccinate synthase, EC 6.3.4.4
   L-Aspartate + GTP + IMP → N6-(1,2-Dicarboxyethyl)-AMP + GDP + 2 H+ + Phosphate  (cytosol)
   Genes: CLOINNGCF_964251295_15680
   Rhea 15753, 15754; KEGG R01135; MetaNetX MNXR95495

2. Adenylsuccinate lyase, EC 4.3.2.2
   N6-(1,2-Dicarboxyethyl)-AMP ⇌ AMP + Fumarate  (cytosol)
   Genes: CLOINNGCF_964251295_15660
   Rhea 16853, 16854; KEGG R01083; MetaNetX MNXR95493

3. Adenylosuccinate lyase, EC 4.3.2.2
   (S)-2-[5-Amino-1-(5-phospho-D-ribosyl)imidazole-4-carboxamido]succinate ⇌ 5-Amino-1-(5-Phospho-D-ribosyl)imidazole-4-carboxamide + Fumarate  (cytosol)
   Genes: CLOINNGCF_964251295_15660
   Rhea 23920, 23921; KEGG R04559; MetaNetX MNXR108966

4. Phosphoribosylaminoimidazolecarboxamide formyltransferase, EC 2.1.2.3
   10-Formyltetrahydrofolate + 5-Amino-1-(5-Phospho-D-ribosyl)imidazole-4-carboxamide ⇌ 5-Formamido-1-(5-phospho-D-ribosyl)imidazole-4-carboxamide + 5,6,7,8-Tetrahydrofolate  (cytosol)
   Genes: CLOINNGCF_964251295_10985
   Rhea 22192, 22193; KEGG R04560; MetaNetX MNXR95639

5. IMP cyclohydrolase, EC 2.1.2.3, 3.5.4.10
   H2O + IMP ⇌ 5-Formamido-1-(5-phospho-D-ribosyl)imidazole-4-carboxamide  (cytosol)
   Genes: CLOINNGCF_964251295_10985
   Rhea 18445, 18446; KEGG R01127; MetaNetX MNXR100783

6. Phosphoribosylglycinamide formyltransferase, EC 2.1.2.2
   10-Formyltetrahydrofolate + N1-(5-Phospho-D-ribosyl)glycinamide ⇌ N2-Formyl-N1-(5-phospho-D-ribosyl)glycinamide + H+ + 5,6,7,8-Tetrahydrofolate  (cytosol)
   Genes: CLOINNGCF_964251295_10980
   Rhea 15053, 15054; KEGG R04325; MetaNetX MNXR99623

7. Phosphoribosylformylglycinamidine synthase, EC 6.3.5.3
   ATP + N2-Formyl-N1-(5-phospho-D-ribosyl)glycinamide + L-Glutamine + H2O → ADP + 2-(Formamido)-N1-(5-phospho-D-ribosyl)acetamidine + L-Glutamate + 2 H+ + Phosphate  (cytosol)
   Genes: CLOINNGCF_964251295_10965
   Rhea 17129, 17130; MetaNetX MNXR138721

8. Aspartate carbamoyltransferase, EC 2.1.3.2
   L-Aspartate + Carbamoyl phosphate → N-Carbamoyl-L-aspartate + H+ + Phosphate  (cytosol)
   Genes: CLOINNGCF_964251295_08210 or CLOINNGCF_964251295_09010
   Rhea 20013, 20014; KEGG R01397; MetaNetX MNXR96080

9. Dihydroorotase, EC 3.5.2.3
   (S)-Dihydroorotate + H2O ⇌ N-Carbamoyl-L-aspartate + H+  (cytosol)
   Genes: CLOINNGCF_964251295_08210 or CLOINNGCF_964251295_09005 or CLOINNGCF_964251295_09485
   Rhea 24296, 24297; KEGG R01993; MetaNetX MNXR97428

10. CTP synthase (glutamine), EC 6.3.4.2
   ATP + L-Glutamine + H2O + UTP → ADP + CTP + L-Glutamate + 2 H+ + Phosphate  (cytosol)
   Genes: CLOINNGCF_964251295_15665
   Rhea 26426, 26427; KEGG R00573; MetaNetX MNXR96945

11. Dihydroorotic acid (menaquinone-8)
   (S)-Dihydroorotate + Menaquinone 8 → Menaquinol 8 + Orotate  (cytosol)
   Genes: CLOINNGCF_964251295_00715
   Rhea 29199, 29200; MetaNetX MNXR97421

12. Orotate phosphoribosyltransferase, EC 2.4.2.10
   Orotidine 5'-phosphate + Diphosphate ⇌ Orotate + 5-Phospho-alpha-D-ribose 1-diphosphate  (cytosol)
   Genes: CLOINNGCF_964251295_08975
   Rhea 10380, 10381; KEGG R01870; MetaNetX MNXR102231

13. Glutamine phosphoribosyldiphosphate amidotransferase, EC 2.4.2.14
   L-Glutamine + H2O + 5-Phospho-alpha-D-ribose 1-diphosphate → L-Glutamate + Diphosphate + 5-Phospho-beta-D-ribosylamine  (cytosol)
   Genes: CLOINNGCF_964251295_04745 or CLOINNGCF_964251295_14040
   Rhea 14905, 14906; KEGG R01072; MetaNetX MNXR100287

14. Phosphoribosylglycinamide synthase, EC 6.3.4.13
   ATP + Glycine + 5-Phospho-beta-D-ribosylamine ⇌ ADP + N1-(5-Phospho-D-ribosyl)glycinamide + H+ + Phosphate  (cytosol)
   Genes: CLOINNGCF_964251295_00220
   KEGG R04144; MetaNetX MNXR103139

15. GAR transformylase-T, EC 2.1.2.-
   ATP + Formate + N1-(5-Phospho-D-ribosyl)glycinamide → ADP + N2-Formyl-N1-(5-phospho-D-ribosyl)glycinamide + H+ + Phosphate  (cytosol)
   Genes: CLOINNGCF_964251295_08210
   Rhea 24829, 24830; KEGG R06974; MetaNetX MNXR100042

16. Dihydoorotic acid dehydrogenase  irreversible, EC 1.3.99.11
   (S)-Dihydroorotate + O2 → Hydrogen peroxide + Orotate  (cytosol)
   Genes: CLOINNGCF_964251295_08985 and CLOINNGCF_964251295_08990
   Rhea 15441, 15442; MetaNetX MNXR97426

17. IMP dehydrogenase, EC 1.1.1.205
   H2O + IMP + NAD+ → H+ + NADH + Xanthosine 5'-phosphate  (cytosol)
   Genes: CLOINNGCF_964251295_13255 or CLOINNGCF_964251295_17420
   Rhea 11708, 11709; KEGG R01130; MetaNetX MNXR100830

18. GMP synthase, EC 6.3.5.2
   ATP + L-Glutamine + H2O + Xanthosine 5'-phosphate → AMP + L-Glutamate + GMP + 2 H+ + Diphosphate  (cytosol)
   Genes: CLOINNGCF_964251295_04920 or CLOINNGCF_964251295_13440
   Rhea 11680, 11681; KEGG R01231; MetaNetX MNXR100384

19. Guanylate kinase  GMPdATP, EC 2.7.4.8
   DATP + GMP ⇌ DADP + GDP  (cytosol)
   Genes: CLOINNGCF_964251295_12810
   MetaNetX MNXR100145

20. Orotidine-5'-phosphate decarboxylase, EC 4.1.1.23
   H+ + Orotidine 5'-phosphate → CO2 + UMP  (cytosol)
   Genes: CLOINNGCF_964251295_08980
   Rhea 11596, 11597; KEGG R00965; MetaNetX MNXR102190

21. Phosphoribosylaminoimidazolesuccinocarboxamide synthase, EC 6.3.2.6
   5-amino-1-(5-phospho-D-ribosyl)imidazole-4-carboxylate + L-Aspartate + ATP → (S)-2-[5-Amino-1-(5-phospho-D-ribosyl)imidazole-4-carboxamido]succinate + ADP + H+ + Phosphate  (cytosol)
   Genes: CLOINNGCF_964251295_15655
   Rhea 22628, 22629; KEGG R04591; MetaNetX MNXR108987

22. YUMP synthetase
   Alpha-D-Ribose 5-phosphate + Uracil ⇌ H2O + Pseudouridine 5 phosphate  (cytosol)
   Genes: CLOINNGCF_964251295_11405 or CLOINNGCF_964251295_15780 or (CLOINNGCF_964251295_15780 and CLOINNGCF_964251295_18900) or (CLOINNGCF_964251295_13615 and CLOINNGCF_964251295_14620 and CLOINNGCF_964251295_15310)
   MetaNetX MNXR103310

Genes: CLOINNGCF_964251295_15660, CLOINNGCF_964251295_15680, CLOINNGCF_964251295_10985, CLOINNGCF_964251295_08210, CLOINNGCF_964251295_09010, CLOINNGCF_964251295_15665, CLOINNGCF_964251295_00715, CLOINNGCF_964251295_08985, CLOINNGCF_964251295_08990, CLOINNGCF_964251295_09005, CLOINNGCF_964251295_09485, CLOINNGCF_964251295_10980, CLOINNGCF_964251295_12810, CLOINNGCF_964251295_04745, CLOINNGCF_964251295_14040, CLOINNGCF_964251295_04920, CLOINNGCF_964251295_13440, CLOINNGCF_964251295_13255, CLOINNGCF_964251295_17420, CLOINNGCF_964251295_08980, CLOINNGCF_964251295_08975, CLOINNGCF_964251295_00220, CLOINNGCF_964251295_15655, CLOINNGCF_964251295_10965, CLOINNGCF_964251295_11405, CLOINNGCF_964251295_15780, CLOINNGCF_964251295_18900, CLOINNGCF_964251295_13615, CLOINNGCF_964251295_14620, CLOINNGCF_964251295_15310